364_or_mb1_mdr_rdr_dp_mb2_lib_bz_fix (JorgeAEP/JorgeEspejel_MasterThesis): Tyrosine metabolism
Organism: an organism or community that the file does not name
4 reactions and 6 genes.
The model file names no subsystems; reactions are grouped by the subsystem or pathway that their identifiers have in BiGG, VMH, KEGG or MetaCyc, so a group may be only a fragment of its pathway.

1. 4 Hydroxyphenylpyruvateoxygen oxidoreductase, EC 1.13.11.27
   3-(4-Hydroxyphenyl)pyruvate + O2 → CO2 + Homogentisate  (cytosol)
   Genes: POLKBP_03163

2. Homogentisateoxygen 1 2 oxidoreductase  decyclizing, EC 1.13.11.5
   Homogentisate + O2 → 4 Maleylacetoacetate + H+  (cytosol)
   Genes: POLKBP_03162

3. Maleylacetoacetate isomerase, EC 5.2.1.2
   4 Maleylacetoacetate → 4 Fumarylacetoacetate  (cytosol)
   Genes: POLKBP_00175 or POLKBP_01020 or POLKBP_01228 or POLKBP_02039

4. Fumarylacetoacetase, EC 3.7.1.2
   4 Fumarylacetoacetate + H2O → Acetoacetate + Fumarate + H+  (cytosol)